# Cardiolipin Biosynthesis CL(i-14:0/a-13:0/a-13:0/i-12:0) (SMP0060854, PW061804)

Organism: Homo sapiens
Category: Disease

## Summary
Cardiolipin (CL) is an important component of the inner mitochondrial membrane where it constitutes about 20% of the total lipid composition. It is essential for the optimal function of numerous enzymes that are involved in mitochondrial energy metabolism. (Wikipedia) Cardiolipin biosynthesis occurs mainly in the mitochondria, but there also exists an alternative synthesis route for CDP-diacylglycerol that takes place in the endoplasmic reticulum. This second route may supplement this pathway. All membrane-localized enzymes are coloured dark green in the image. First, dihydroxyacetone phosphate (or glycerone phosphate) from glycolysis is used by the cytosolic enzyme glycerol-3-phosphate dehydrogenase [NAD(+)] to synthesize sn-glycerol 3-phosphate. Second, the mitochondrial outer membrane enzyme glycerol-3-phosphate acyltransferase esterifies an acyl-group to the sn-1 position of sn-glycerol 3-phosphate to form 1-acyl-sn-glycerol 3-phosphate (lysophosphatidic acid or LPA). Third, the enzyme 1-acyl-sn-glycerol-3-phosphate acyltransferase converts LPA into phosphatidic acid (PA or 1,2-diacyl-sn-glycerol 3-phosphate) by esterifying an acyl-group to the sn-2 position of the glycerol backbone. PA is then transferred to the inner mitochondrial membrane to continue cardiolipin synthesis. Fourth, magnesium-dependent phosphatidate cytidylyltransferase catalyzes the conversion of PA into CDP-diacylglycerol. Fifth, CDP-diacylglycerol--glycerol-3-phosphate 3-phosphatidyltransferase synthesizes phosphatidylglycerophosphate (PGP). Sixth, phosphatidylglycerophosphatase and protein-tyrosine phosphatase dephosphorylates PGP to form phosphatidylglycerol (PG). Last, cardiolipin synthase catalyzes the synthesis of cardiolipin by transferring a phosphatidyl group from a second CDP-diacylglycerol to PG. It requires a divalent metal cation cofactor. Newly synthesized cardiolipins undergo remodeling, a process carried out by the enzyme tafazzin. A mutated tafazzin gene disrupts this post-synthetic remodeling and causes Barth syndrome (BTHS), an X-linked human disease (PMID: 16973164). BTHS patients seem to lack acyl specificity and consequently, many potential cardiolipin species can exist (PMID: 16226238).

## Proteins
Phosphatidate cytidylyltransferase 2 (CDS2, O95674); Cardiolipin synthase (CRLS1, Q9UJA2); CDP-diacylglycerol--glycerol-3-phosphate 3-phosphatidyltransferase, mitochondrial (PGS1, Q32NB8); Glycerol-3-phosphate acyltransferase 1, mitochondrial (GPAM, Q9HCL2); Glycerol-3-phosphate dehydrogenase [NAD(+)], cytoplasmic (GPD1, P21695); Phosphatidylglycerophosphatase and protein-tyrosine phosphatase 1 (PTPMT1, Q8WUK0); 1-acyl-sn-glycerol-3-phosphate acyltransferase epsilon (AGPAT5, Q9NUQ2)

## Metabolites
Anteisotridecanoyl-CoA; CDP-DG(a-13:0/i-12:0); CDP-DG(i-14:0/a-13:0); CL(i-14:0/a-13:0/a-13:0/i-12:0); Coenzyme A; Cytidine monophosphate; Cytidine triphosphate; Dihydroxyacetone phosphate; Glycerol 3-phosphate; Hydrogen Ion; Isotetradecanoyl-CoA; LPA(i-14:0/0:0); NAD; NADH; PA(i-14:0/a-13:0); PG(i-14:0/a-13:0); PGP(i-14:0/a-13:0); Phosphate; Pyrophosphate; Water

## Reactions and transport
1. NADH + Dihydroxyacetone phosphate + Hydrogen Ion => NAD + Glycerol 3-phosphate; catalyst: Glycerol-3-phosphate dehydrogenase [NAD(+)], cytoplasmic (GPD1)
2. Isotetradecanoyl-CoA + Glycerol 3-phosphate => Coenzyme A + LPA(i-14:0/0:0); catalyst: Glycerol-3-phosphate acyltransferase 1, mitochondrial (GPAM)
3. LPA(i-14:0/0:0) + Anteisotridecanoyl-CoA => Coenzyme A + PA(i-14:0/a-13:0); catalyst: 1-acyl-sn-glycerol-3-phosphate acyltransferase epsilon (AGPAT5)
4. Cytidine triphosphate + PA(i-14:0/a-13:0) => CDP-DG(i-14:0/a-13:0) + Pyrophosphate; catalyst: Phosphatidate cytidylyltransferase 2 (CDS2); EC 2.7.7.41
5. CDP-DG(i-14:0/a-13:0) + Glycerol 3-phosphate => Cytidine monophosphate + PGP(i-14:0/a-13:0); catalyst: CDP-diacylglycerol--glycerol-3-phosphate 3-phosphatidyltransferase, mitochondrial (PGS1); EC 2.7.8.5
6. Water + PGP(i-14:0/a-13:0) => PG(i-14:0/a-13:0) + Phosphate; catalyst: Phosphatidylglycerophosphatase and protein-tyrosine phosphatase 1 (PTPMT1)
7. CDP-DG(a-13:0/i-12:0) + PG(i-14:0/a-13:0) => Cytidine monophosphate + CL(i-14:0/a-13:0/a-13:0/i-12:0); catalyst: Cardiolipin synthase (CRLS1)

## Linked pathways
Glycolysis via Dihydroxyacetone phosphate

## References
PMID 16678169, PMID 21173190, PMID 22409430, PMID 18238778, PMID 16460752, PMID 24549054, PMID 7772607, PMID 14702039, PMID 17974005